Cardiolipin Biosynthesis CL(12:0/a-17:0/a-17:0/i-18:0) (SMP0192488)

Organism: Homo sapiens
Category: Metabolite Pathway / Metabolic

Summary:
Cardiolipin (CL) is an important component of the inner mitochondrial membrane where it constitutes about 20% of the total lipid composition. It is essential for the optimal function of numerous enzymes that are involved in mitochondrial energy metabolism (Wikipedia). Cardiolipin biosynthesis occurs mainly in the mitochondria, but there also exists an alternative synthesis route for CDP-diacylglycerol that takes place in the endoplasmic reticulum. This second route may supplement this pathway. All membrane-localized enzymes are coloured dark green in the image. First, dihydroxyacetone phosphate (or glycerone phosphate) from glycolysis is used by the cytosolic enzyme glycerol-3-phosphate dehydrogenase [NAD(+)] to synthesize sn-glycerol 3-phosphate. Second, the mitochondrial outer membrane enzyme glycerol-3-phosphate acyltransferase esterifies an acyl-group to the sn-1 position of sn-glycerol 3-phosphate to form 1-acyl-sn-glycerol 3-phosphate (lysophosphatidic acid or LPA). Third, the enzyme 1-acyl-sn-glycerol-3-phosphate acyltransferase converts LPA into phosphatidic acid (PA or 1,2-diacyl-sn-glycerol 3-phosphate) by esterifying an acyl-group to the sn-2 position of the glycerol backbone. PA is then transferred to the inner mitochondrial membrane to continue cardiolipin synthesis. Fourth, magnesium-dependent phosphatidate cytidylyltransferase catalyzes the conversion of PA into CDP-diacylglycerol. Fifth, CDP-diacylglycerol--glycerol-3-phosphate 3-phosphatidyltransferase synthesizes phosphatidylglycerophosphate (PGP). Sixth, phosphatidylglycerophosphatase and protein-tyrosine phosphatase dephosphorylates PGP to form phosphatidylglycerol (PG). Last, cardiolipin synthase catalyzes the synthesis of cardiolipin by transferring a phosphatidyl group from a second CDP-diacylglycerol to PG. It requires a divalent metal cation cofactor.

Reactions among these elements:
1. Dihydroxyacetone phosphate + NADH => Glycerol 3-phosphate + NAD; enzyme: Glycerol-3-phosphate dehydrogenase [NAD(+)], cytoplasmic (GPD1)
2. Lauroyl-CoA + Glycerol 3-phosphate => Coenzyme A + LysoPA(12:0/0:0); enzyme: Glycerol-3-phosphate acyltransferase (GPAM), glycerol-3-phosphate acyltransferase

Proteins:
Glycerol-3-phosphate dehydrogenase [NAD(+)], cytoplasmic (GPD1, P21695); 1-Acyl-sn-glycerol-3-phosphate acyltransferase epsilon (AGPAT5, Q9NUQ2); Phosphatidate cytidylyltransferase 2 (CDS2, O95674); CDP-diacylglycerol--glycerol-3-phosphate 3-phosphatidyltransferase, mitochondrial (PGS1, Q32NB8); Phosphatidylglycerophosphatase and protein-tyrosine phosphatase 1 (PTPMT1, Q8WUK0); Cardiolipin synthase (CRLS1, Q9UJA2); Glycerol-3-phosphate acyltransferase

Genes in the diagram:
GPAM

Metabolites:
Anteisoheptadecanoyl-CoA; CDP-DG(a-17:0/i-18:0); Coenzyme A; Cytidine monophosphate; Cytidine triphosphate; Dihydroxyacetone phosphate; Glycerol 3-phosphate; Hydrogen Ion; Lauroyl-CoA; LysoPA(12:0/0:0); NAD; NADH; PG(16:0/16:0); Phosphate; Pyrophosphate; Water

References:
PMID 16678169, PMID 21173190, PMID 22409430, PMID 18238778, PMID 16460752, PMID 24549054, PMID 7772607, PMID 14702039, PMID 17974005